One subsystem of 1144317.0 (lanl/friendlyNets), a genome-scale metabolic model of Acidovorax sp. CF316: 7 reactions and 7 genes.
The model file names no subsystems; reactions are grouped by the subsystem or pathway that their identifiers have in BiGG, VMH, KEGG or MetaCyc, so a group may be only a fragment of its pathway.

1. 3-Hydroxy-L-kynurenine hydrolase, EC 3.7.1.3
   3-Hydroxy-L-kynurenine + H2O → L-Alanine + 3-Hydroxyanthranilate + H+  (cytosol)
   Genes: EJE49031.1 or EJE54627.1

2. L-Kynurenine hydrolase, EC 3.7.1.3
   L-Kynurenine + H2O ⇌ L-Alanine + H+ + Anthranilate  (cytosol)
   Genes: EJE49031.1 or EJE54627.1

3. 3-Hydroxyanthranilate:oxygen 3,4-oxidoreductase (decyclizing), EC 1.13.11.6
   O2 + 3-Hydroxyanthranilate → 2-Amino-3-carboxymuconate semialdehyde + H+  (cytosol)
   Genes: EJE52724.1

4. rxn02989
   2-Amino-3-carboxymuconate semialdehyde → H2O + Quinolinate  (cytosol)

5. Indole-3-acetamide amidohydrolase, EC 3.5.1.4
   Indole-3-acetamide + H2O → Indoleacetate + NH3  (cytosol)
   Genes: EJE49163.1 or EJE50040.1

6. L-tryptophan:oxygen 2,3-oxidoreductase (decyclizing), EC 1.13.11.11, 1.13.11.52
   O2 + L-Tryptophan → N-Formylkynurenine  (cytosol)
   Genes: EJE54628.1

7. N-Formyl-L-kynurenine amidohydrolase, EC 3.5.1.9
   N-Formylkynurenine + H2O ⇌ Formate + H+ + L-Kynurenine  (cytosol)
   Genes: EJE54626.1

Subsystem: Tryptophan metabolism